GCA_006742065.1 (dienerlab/2026_strain_course): L-ascorbate degradation I (bacterial, anaerobic)
Organism: an organism or community that the file does not name
3 reactions and 4 genes.

reaction | equation | compartment | EC | gene rule | PMID
L-ribulose-5-phosphate 3-epimerase | L-ribulose-5-phosphate <-> L-Xylulose 5-phosphate | cytosol | 5.1.3.22 | AP019716_1_894 | -
L-ribulose-5-phosphate 4-epimerase | L-ribulose-5-phosphate <-> D-Xylulose5-phosphate | cytosol | 5.1.3.4 | AP019716_1_2897 or AP019716_1_893 | -
L-ascorbate 6-phosphate lactonase | H2O + L-Ascorbate 6-phosphate -> 3-keto-L-gulonate-6-phosphate | cytosol | 3.1.1.- | AP019716_1_888 | -

Genes: AP019716_1_894, AP019716_1_2897, AP019716_1_893, AP019716_1_888